A KEGG organism pathway
Organism: Marinobacter metalliresistant (Prokaryotes > Bacteria > other Gammaproteobacteria > Marinobacter) (part 6 of 8)
The steps and any description are KEGG's general ones. This genome's genes are matched to them by orthology.

Further reactions:
- Thiamin monophosphate <=> Thiamine. Thiamin monophosphate + H2O <=> Thiamine + Orthophosphate (R02135, EC 3.1.3.1, 3.1.3.100). Catalysed by alkaline phosphatase: NLK58_07160, NLK58_07165; ribosome biogenesis GTPase / thiamine phosphate phosphatase: rsgA (NLK58_06900).
- UDP-N-acetyl-alpha-D-glucosamine <=> UDP-2-acetamido-2,6-dideoxy-beta-L-arabino-hexos-4-ulose. UDP-N-acetyl-alpha-D-glucosamine <=> UDP-2-acetamido-2,6-dideoxy-beta-L-arabino-hexos-4-ulose + H2O (R09697, EC 4.2.1.115). Catalysed by UDP-N-acetylglucosamine 4,6-dehydratase: pseB (NLK58_05790).
- 2-trans,6-trans-Farnesal <=> Farnesoic acid. 2-trans,6-trans-Farnesal + NAD+ + H2O <=> Farnesoic acid + NADH + H+ (R08146, EC 1.2.1.3). Catalysed by aldehyde dehydrogenase (NAD+): NLK58_14480.
- Maleic acid <=> Fumarate (R01087, EC 5.2.1.1). Catalysed by maleate isomerase: NLK58_19475.
- Starch <=> Maltodextrin. Starch + n H2O <=> (n+1) Maltodextrin (R11261, EC 3.2.1.68). Catalysed by isoamylase: NLK58_02715.
- L-Threonine <=> 2-Oxobutanoate. L-Threonine <=> 2-Oxobutanoate + Ammonia (R00996, EC 4.3.1.19). Catalysed by threonine dehydratase: ilvA (NLK58_10680).
- L-Serine <=> O-Acetyl-L-serine. L-Serine + Acetyl-CoA <=> O-Acetyl-L-serine + CoA (R00586, EC 2.3.1.30). Catalysed by serine O-acetyltransferase: cysE (NLK58_01340).
- Ammonia <=> L-Glutamine. ATP + L-Glutamate + Ammonia <=> ADP + Orthophosphate + L-Glutamine (R00253, EC 6.3.1.2). Catalysed by glutamine synthetase: glnT (NLK58_10480), glnA (NLK58_16470), NLK58_19170.
- Sedoheptulose 7-phosphate <=> D-glycero-beta-D-manno-Heptose 7-phosphate (R05645, EC 5.3.1.28). Catalysed by D-sedoheptulose 7-phosphate isomerase: NLK58_17650.
- D-glycero-beta-D-manno-Heptose 1,7-bisphosphate <=> D-glycero-beta-D-manno-Heptose 1-phosphate. D-glycero-beta-D-manno-Heptose 1,7-bisphosphate + H2O <=> D-glycero-beta-D-manno-Heptose 1-phosphate + Orthophosphate (R05647, EC 3.1.3.82). Catalysed by D-glycero-D-manno-heptose 1,7-bisphosphate phosphatase: gmhB.
- L-Tyrosine <=> 3-(4-Hydroxyphenyl)pyruvate. L-Tyrosine + 2-Oxoglutarate <=> 3-(4-Hydroxyphenyl)pyruvate + L-Glutamate (R00734, EC 2.6.1.1, 2.6.1.9). Catalysed by aspartate aminotransferase: NLK58_00845, NLK58_10970; histidinol-phosphate aminotransferase: hisC.
- (GalNAc)2 (GlcA)1 (S)1 <=> DWA-2. G13043 + H2O <=> DWA-2 + N-Acetylgalactosamine (R07824, EC 3.2.1.35). Catalysed by hyaluronoglucosaminidase: NLK58_10845.
- Acetoacetate <=> (R)-3-Hydroxybutanoate. (R)-3-Hydroxybutanoate + NAD+ <=> Acetoacetate + NADH + H+ (R01361, EC 1.1.1.30). Catalysed by 3-hydroxybutyrate dehydrogenase: NLK58_12710.
- L-Serine <=> Pyruvate. L-Serine <=> Pyruvate + Ammonia (R00220, EC 4.3.1.17, 4.3.1.19). Catalysed by L-serine dehydratase: NLK58_07960; threonine dehydratase: ilvA.
- 3-Aminopropanal <=> beta-Alanine. 3-Aminopropanal + NAD+ + H2O <=> beta-Alanine + NADH + H+ (R00904, EC 1.2.1.3). Catalysed by aldehyde dehydrogenase (NAD+): NLK58_14480.
- 8-Amino-7-(carboxyamino)nonanoate <=> Dethiobiotin. 8-Amino-7-(carboxyamino)nonanoate + ATP <=> Dethiobiotin + ADP + Orthophosphate (R12934, EC 6.3.3.3). Catalysed by dethiobiotin synthetase: bioD.
- CDP-4-dehydro-6-deoxy-D-glucose <=> CDP-4-dehydro-3,6-dideoxy-D-glucose. CDP-4-dehydro-3,6-dideoxy-D-glucose + NAD+ + H2O <=> CDP-4-dehydro-6-deoxy-D-glucose + NADH + H+ (R03391, EC 1.17.1.1). Catalysed by CDP-4-dehydro-6-deoxyglucose reductase, E3: NLK58_15440.
- CDP-4-dehydro-6-deoxy-D-glucose <=> CDP-4-dehydro-3,6-dideoxy-D-glucose. CDP-4-dehydro-3,6-dideoxy-D-glucose + NADP+ + H2O <=> CDP-4-dehydro-6-deoxy-D-glucose + NADPH + H+ (R03392, EC 1.17.1.1). Catalysed by CDP-4-dehydro-6-deoxyglucose reductase, E3: NLK58_15440.
- 1D-myo-Inositol 3-phosphate <=> myo-Inositol. 1D-myo-Inositol 3-phosphate + H2O <=> myo-Inositol + Orthophosphate (R01187, EC 3.1.3.25). Catalysed by myo-inositol-1(or 4)-monophosphatase: NLK58_01330, NLK58_10975.
- L-Arginine <=> Agmatine. L-Arginine <=> Agmatine + CO2 (R00566, EC 4.1.1.19). Catalysed by arginine decarboxylase: speA (NLK58_15630).
- N4-Acetylaminobutanal <=> 4-Acetamidobutanoate. N4-Acetylaminobutanal + NAD+ + H2O <=> 4-Acetamidobutanoate + NADH + H+ (R05050, EC 1.2.1.3). Catalysed by aldehyde dehydrogenase (NAD+): NLK58_14480.
- (S)-Malate <=> Pyruvate + CO2. (S)-Malate + NADP+ <=> Pyruvate + CO2 + NADPH + H+ (R00216, EC 1.1.1.40). Catalysed by malate dehydrogenase (oxaloacetate-decarboxylating)(NADP+): NLK58_16780.
- Dihydrolipoylprotein <=> Lipoylprotein. Dihydrolipoylprotein + NAD+ <=> Lipoylprotein + NADH + H+ (R03815, EC 1.8.1.4). Catalysed by dihydrolipoyl dehydrogenase: lpdA.
- UDP-alpha-D-galactose <=> UDP-glucose. UDP-glucose <=> UDP-alpha-D-galactose (R00291, EC 5.1.3.2). Catalysed by UDP-glucose 4-epimerase: NLK58_03420, galE (NLK58_03945).
- sn-Glycerol 3-phosphate <=> 1-Acyl-sn-glycerol 3-phosphate. sn-Glycerol 3-phosphate + Acyl-CoA <=> 1-Acyl-sn-glycerol 3-phosphate + CoA (R00851, EC 2.3.1.15). Catalysed by glycerol-3-phosphate O-acyltransferase: plsB (NLK58_18570).
- 1-Acyl-sn-glycerol 3-phosphate <=> Phosphatidate. Phosphatidate + CoA <=> 1-Acyl-sn-glycerol 3-phosphate + Acyl-CoA (R02241, EC 2.3.1.51). Catalysed by 1-acyl-sn-glycerol-3-phosphate acyltransferase: NLK58_11450, NLK58_11805; TAG lipase / steryl ester hydrolase / phospholipase A2 / LPA acyltransferase: NLK58_03270.
- 1,2-Diacyl-sn-glycerol <=> Triacylglycerol. Triacylglycerol + CoA <=> 1,2-Diacyl-sn-glycerol + Acyl-CoA (R02251, EC 2.3.1.20). Catalysed by wax synthase / diacylglycerol O-acyltransferase: NLK58_08855, NLK58_10305, NLK58_10565, NLK58_12150, NLK58_17375.
- 2,5-Dioxopentanoate <=> 2-Oxoglutarate. 2,5-Dioxopentanoate + NADP+ + H2O <=> 2-Oxoglutarate + NADPH + H+ (R00264, EC 1.2.1.3). Catalysed by aldehyde dehydrogenase (NAD+): NLK58_14480.
- (S)-1-Pyrroline-5-carboxylate <=> L-Proline. L-Proline + NAD+ <=> (S)-1-Pyrroline-5-carboxylate + NADH + H+ (R01248, EC 1.5.1.2). Catalysed by pyrroline-5-carboxylate reductase: proC.
- dTDP-4-oxo-6-deoxy-D-glucose <=> dTDP-4-amino-4,6-dideoxy-D-galactose. dTDP-4-amino-4,6-dideoxy-D-galactose + 2-Oxoglutarate <=> dTDP-4-oxo-6-deoxy-D-glucose + L-Glutamate (R04438, EC 2.6.1.59). Catalysed by dTDP-4-amino-4,6-dideoxygalactose transaminase: rffA (NLK58_16625).
- dTDP-4-amino-4,6-dideoxy-D-glucose <=> dTDP-4-acetamido-4,6-dideoxy-D-glucose. Acetyl-CoA + dTDP-4-amino-4,6-dideoxy-D-glucose <=> CoA + dTDP-4-acetamido-4,6-dideoxy-D-glucose (R10174, EC 2.3.1.209). Catalysed by dTDP-4-amino-4,6-dideoxy-D-glucose acyltransferase: NLK58_16620.
- Prephenate <=> Phenylpyruvate. Prephenate <=> Phenylpyruvate + H2O + CO2 (R01373, EC 4.2.1.51). Catalysed by chorismate mutase / prephenate dehydratase: pheA.
- Phenylpyruvate <=> L-Phenylalanine. L-Phenylalanine + 2-Oxoglutarate <=> Phenylpyruvate + L-Glutamate (R00694, EC 2.6.1.1, 2.6.1.9). Catalysed by aspartate aminotransferase: NLK58_00845, NLK58_10970; histidinol-phosphate aminotransferase: hisC.
- Prephenate <=> 3-(4-Hydroxyphenyl)pyruvate. Prephenate + NAD+ <=> 3-(4-Hydroxyphenyl)pyruvate + CO2 + NADH + H+ (R01728, EC 1.3.1.12). Catalysed by cyclohexadieny/prephenate dehydrogenase / 3-phosphoshikimate 1-carboxyvinyltransferase: NLK58_00805.
- alpha-D-Glucose 6-phosphate <=> D-Glucose 1-phosphate. D-Glucose 1-phosphate <=> alpha-D-Glucose 6-phosphate (R00959, EC 5.4.2.2). Catalysed by phosphoglucomutase: pgm; phosphomannomutase / phosphoglucomutase: NLK58_11195.
- Siroheme <=> 12,18-Didecarboxysiroheme. Siroheme <=> 12,18-Didecarboxysiroheme + 2 CO2 (R12000, EC 4.1.1.111). Catalysed by siroheme decarboxylase: NLK58_09635, NLK58_09640, NLK58_09645, NLK58_09650.
- L-Arogenate <=> L-Phenylalanine. L-Arogenate <=> L-Phenylalanine + H2O + CO2 (R00691, EC 4.2.1.51). Catalysed by chorismate mutase / prephenate dehydratase: pheA.
- UDP-glucuronate <=> UDP-D-xylose. UDP-glucuronate <=> UDP-D-xylose + CO2 (R01384, EC 4.1.1.35). Catalysed by UDP-glucuronate decarboxylase: NLK58_03570.
- L-Ornithine <=> Putrescine. L-Ornithine <=> Putrescine + CO2 (R00670, EC 4.1.1.17). Catalysed by ornithine decarboxylase: NLK58_12765.
- Nitrite <=> Ammonia. Ammonia + 3 NADP+ + 2 H2O <=> Nitrite + 3 NADPH + 3 H+ (R00789, EC 1.7.1.4). Catalysed by nitrite reductase [NAD(P)H] large subunit: NLK58_12135.
- Thiosulfate <=> Tetrathionate. 2 Thiosulfate + 2 Ferricytochrome c <=> Tetrathionate + 2 Ferrocytochrome c (R00029, EC 1.8.2.2). Catalysed by thiosulfate dehydrogenase: NLK58_08430.
- Hexadecanoic acid <=> Palmitoyl-CoA. ATP + Hexadecanoic acid + CoA <=> AMP + Palmitoyl-CoA + Diphosphate (R01280, EC 6.2.1.3). Catalysed by long-chain-fatty-acid---CoA ligase: NLK58_01175, NLK58_03295, NLK58_07365.
- Ubiquinone + NADH + H+ => Ubiquinol + NAD+. Ubiquinone + NADH + H+ + 4 H+ <=> Ubiquinol + NAD+ + 4 H+ (R11945, EC 7.1.1.2). Catalysed by NADH-quinone oxidoreductase subunit E: nuoE (NLK58_19740); NADH-quinone oxidoreductase subunit F: nuoF (NLK58_19745); NADH-quinone oxidoreductase subunit G: nuoG (NLK58_19750); NADH-quinone oxidoreductase subunit H: nuoH (NLK58_19755), NLK58_19815; NADH-quinone oxidoreductase subunit I: nuoI (NLK58_19760); NADH-quinone oxidoreductase subunit J: nuoJ (NLK58_19765), NLK58_19820; NADH-quinone oxidoreductase subunit K: nuoK (NLK58_19770); NADH-quinone oxidoreductase subunit L: nuoL (NLK58_19775), NLK58_19830; NADH-quinone oxidoreductase subunit M: nuoM (NLK58_19780), NLK58_19835; NADH-quinone oxidoreductase subunit N: nuoN (NLK58_19785); NAD(P)H-quinone oxidoreductase subunit 4L: nuoK (NLK58_19825); NADH-quinone oxidoreductase subunit C/D: nuoC (NLK58_19735).
- D-Ribose 5-phosphate <=> 5-Phospho-alpha-D-ribose 1-diphosphate. ATP + D-Ribose 5-phosphate <=> AMP + 5-Phospho-alpha-D-ribose 1-diphosphate (R01049, EC 2.7.6.1). Catalysed by ribose-phosphate pyrophosphokinase: NLK58_09405, NLK58_09485, NLK58_18100.
- Thiosulfate <=> Sulfate. Thiosulfate + 5 H2O + 8 Ferricytochrome c <=> 2 Sulfate + 8 Ferrocytochrome c + 10 H+ (R10151). Catalysed by sulfane dehydrogenase subunit SoxC: soxC (NLK58_08115); S-disulfanyl-L-cysteine oxidoreductase SoxD: NLK58_08120.
- Hydrogen sulfide <=> Sulfur. Hydrogen sulfide + 2 Ferricytochrome c <=> Sulfur + 2 Ferrocytochrome c + 2 H+ (R09499, EC 1.8.2.3). Catalysed by cytochrome subunit of sulfide dehydrogenase: NLK58_15500.
- 2-Oxoadipate <=> Glutaryl-CoA. 2-Oxoadipate + CoA + NAD+ <=> Glutaryl-CoA + CO2 + NADH + H+ (R01933, EC 1.2.1.-). Catalysed by dihydrolipoyl dehydrogenase: lpdA; 2-oxoglutarate dehydrogenase E2 component (dihydrolipoamide succinyltransferase): odhB.
- Malonyl-[acyl-carrier protein] + Hexadecanoyl-[acp] <=> 3-Oxostearoyl-[acp]. Hexadecanoyl-[acp] + Malonyl-[acyl-carrier protein] <=> 3-Oxostearoyl-[acp] + Acyl-carrier protein + CO2 (R07762, EC 2.3.1.179, 2.3.1.41). Catalysed by 3-oxoacyl-[acyl-carrier-protein] synthase I: fabB; 3-oxoacyl-[acyl-carrier-protein] synthase II: fabF.
- 3-Oxostearoyl-[acp] <=> (3R)-3-Hydroxyoctadecanoyl-[acyl-carrier protein]. 3-Oxostearoyl-[acp] + NADPH + H+ <=> (3R)-3-Hydroxyoctadecanoyl-[acyl-carrier protein] + NADP+ (R07763, EC 1.1.1.100). Catalysed by 3-oxoacyl-[acyl-carrier protein] reductase: fabG, NLK58_05540, NLK58_05635.
- (3R)-3-Hydroxyoctadecanoyl-[acyl-carrier protein] <=> (2E)-Octadecenoyl-[acp]. (3R)-3-Hydroxyoctadecanoyl-[acyl-carrier protein] <=> (2E)-Octadecenoyl-[acp] + H2O (R07764, EC 2.3.1.-, 4.2.1.-). Catalysed by 3-hydroxyacyl-[acyl-carrier-protein] dehydratase: fabZ.
- (2E)-Octadecenoyl-[acp] <=> Octadecanoyl-[acyl-carrier protein]. (2E)-Octadecenoyl-[acp] + NADH + H+ <=> Octadecanoyl-[acyl-carrier protein] + NAD+ (R07765, EC 1.3.1.9). Catalysed by enoyl-[acyl-carrier protein] reductase I: NLK58_03035.
- Retinol <=> Retinal. Retinol + NAD+ <=> Retinal + NADH + H+ (R02124, EC 1.1.1.1). Catalysed by alcohol dehydrogenase: NLK58_00930; S-(hydroxymethyl)glutathione dehydrogenase / alcohol dehydrogenase: NLK58_14865.
- CoA <=> Acyl-carrier protein. CoA + Apo-[acyl-carrier protein] <=> Adenosine 3',5'-bisphosphate + Acyl-carrier protein (R01625, EC 2.7.8.-). Catalysed by 4'-phosphopantetheinyl transferase: NLK58_12230.
- Acyl-carrier protein <=> Pantetheine 4'-phosphate. Acyl-carrier protein + H2O <=> Pantetheine 4'-phosphate + Apo-[acyl-carrier protein] (R01623, EC 3.1.4.14). Catalysed by acyl carrier protein phosphodiesterase: NLK58_02445.
- Pantetheine 4'-phosphate <=> Dephospho-CoA. Dephospho-CoA + H2O <=> Pantetheine 4'-phosphate + AMP (R03036, EC 3.6.1.9). Catalysed by nucleoside triphosphate diphosphatase: mazG (NLK58_18525).
- Acetyl-CoA <=> Malonyl-CoA. Malonyl-CoA <=> Acetyl-CoA + CO2 (R00233, EC 4.1.1.9). Catalysed by malonyl-CoA decarboxylase: NLK58_19465.
- Acetoacetyl-CoA <=> Acetoacetate. ATP + Acetoacetate + CoA <=> AMP + Diphosphate + Acetoacetyl-CoA (R01357, EC 6.2.1.16). Catalysed by acetoacetyl-CoA synthetase: NLK58_12705.
- Acetoacetyl-CoA <=> (S)-3-Hydroxybutanoyl-CoA. (S)-3-Hydroxybutanoyl-CoA + NADP+ <=> Acetoacetyl-CoA + NADPH + H+ (R01976, EC 1.1.1.157). Catalysed by 3-hydroxybutyryl-CoA dehydrogenase: paaC.
- (S)-3-Hydroxybutanoyl-CoA <=> (R)-3-Hydroxybutanoyl-CoA (R03276, EC 5.1.2.3). Catalysed by 3-hydroxyacyl-CoA dehydrogenase / enoyl-CoA hydratase / 3-hydroxybutyryl-CoA epimerase: NLK58_20395; 3-hydroxyacyl-CoA dehydrogenase / enoyl-CoA hydratase / 3-hydroxybutyryl-CoA epimerase / enoyl-CoA isomerase: fadB.
- (R)-3-Hydroxybutanoyl-CoA <=> Poly-beta-hydroxybutyrate. n (R)-3-Hydroxybutanoyl-CoA <=> Poly-beta-hydroxybutyrate + n CoA (R04254, EC 2.3.1.304). Catalysed by poly[(R)-3-hydroxyalkanoate] polymerase subunit PhaC: phaC (NLK58_04400), phaC (NLK58_08060).
- Poly-beta-hydroxybutyrate <=> (R)-3-((R)-3-Hydroxybutanoyloxy)butanoate. Poly-beta-hydroxybutyrate + H2O <=> Poly[(R)-3-hydroxybutanoate]x + (R)-3-((R)-3-Hydroxybutanoyloxy)butanoate (R05118, EC 3.1.1.75). Catalysed by poly(3-hydroxybutyrate) depolymerase: phaZ (NLK58_20160).
- (R)-3-((R)-3-Hydroxybutanoyloxy)butanoate <=> (R)-3-Hydroxybutanoate. (R)-3-((R)-3-Hydroxybutanoyloxy)butanoate + H2O <=> 2 (R)-3-Hydroxybutanoate (R00048, EC 3.1.1.22). Catalysed by hydroxybutyrate-dimer hydrolase: NLK58_12735.
- 3-Oxopropanoate <=> beta-Alanine. beta-Alanine + 2-Oxoglutarate <=> 3-Oxopropanoate + L-Glutamate (R00908, EC 2.6.1.19). Catalysed by 4-aminobutyrate aminotransferase / (S)-3-amino-2-methylpropionate transaminase / 5-aminovalerate transaminase: gabT.
- Propanoyl-CoA <=> Propanoyl phosphate. Propanoyl-CoA + Orthophosphate <=> Propanoyl phosphate + CoA (R00921, EC 2.3.1.8). Catalysed by phosphate acetyltransferase: pta.
- Methylmalonate <=> (R)-Methylmalonyl-CoA. Methylmalonate + CoA + ATP <=> (R)-Methylmalonyl-CoA + AMP + Diphosphate (R03383, EC 6.2.1.-). Catalysed by malonyl-CoA/methylmalonyl-CoA synthetase: NLK58_19470.
- Propanoyl-CoA <=> 2-Methylacetoacetyl-CoA. Propanoyl-CoA + Acetyl-CoA <=> CoA + 2-Methylacetoacetyl-CoA (R00927, EC 2.3.1.16). Catalysed by acetyl-CoA acyltransferase: fadA.
- Propanoyl-CoA <=> Enzyme N6-(S-propyldihydrolipoyl)lysine. Propanoyl-CoA + Enzyme N6-(dihydrolipoyl)lysine <=> CoA + Enzyme N6-(S-propyldihydrolipoyl)lysine (R10998, EC 2.3.1.168). Catalysed by 2-oxoisovalerate dehydrogenase E2 component (dihydrolipoyl transacylase): NLK58_15280.
- L-Glutamate <=> L-Glutamine. L-Glutamine + H2O <=> L-Glutamate + Ammonia (R00256, EC 6.3.5.5). Catalysed by carbamoyl-phosphate synthase large subunit: carB; carbamoyl-phosphate synthase small subunit: carA.
- L-Glutamate <=> D-Glutamate (R00260, EC 5.1.1.3). Catalysed by glutamate racemase: murI (NLK58_18580).
- 2-Oxoglutarate <=> L-Glutamate. 2 L-Glutamate + NADP+ <=> L-Glutamine + 2-Oxoglutarate + NADPH + H+ (R00114, EC 1.4.1.13). Catalysed by glutamate synthase (NADPH) large chain: gltB; glutamate synthase (NADPH) small chain: NLK58_16835.
- L-Glutamate <=> (S)-1-Pyrroline-5-carboxylate. (S)-1-Pyrroline-5-carboxylate + NAD+ + 2 H2O <=> L-Glutamate + NADH + H+ (R00707, EC 1.2.1.88). Catalysed by RHH-type transcriptional regulator, proline utilization regulon repressor / proline dehydrogenase / delta 1-pyrroline-5-carboxylate dehydrogenase: putA.
- 2-Oxoglutarate <=> L-Glutamate. L-Glutamate + NAD+ + H2O <=> 2-Oxoglutarate + Ammonia + NADH + H+ (R00243, EC 1.4.1.2, 1.4.1.3). Catalysed by glutamate dehydrogenase (NAD(P)+): NLK58_13635; glutamate dehydrogenase: NLK58_07630.
- (4R)-4-Hydroxy-2-oxoglutarate <=> L-erythro-4-Hydroxyglutamate. L-erythro-4-Hydroxyglutamate + 2-Oxoglutarate <=> (4R)-4-Hydroxy-2-oxoglutarate + L-Glutamate (R05052, EC 2.6.1.1). Catalysed by aspartate aminotransferase: NLK58_00845, NLK58_10970.
- L-erythro-4-Hydroxyglutamate <=> L-1-Pyrroline-3-hydroxy-5-carboxylate. L-1-Pyrroline-3-hydroxy-5-carboxylate + NAD+ + 2 H2O <=> L-erythro-4-Hydroxyglutamate + NADH + H+ (R04444, EC 1.2.1.88). Catalysed by RHH-type transcriptional regulator, proline utilization regulon repressor / proline dehydrogenase / delta 1-pyrroline-5-carboxylate dehydrogenase: putA.
- L-erythro-4-Hydroxyglutamate <=> L-1-Pyrroline-3-hydroxy-5-carboxylate. L-1-Pyrroline-3-hydroxy-5-carboxylate + NADP+ + 2 H2O <=> L-erythro-4-Hydroxyglutamate + NADPH + H+ (R04445, EC 1.2.1.88). Catalysed by RHH-type transcriptional regulator, proline utilization regulon repressor / proline dehydrogenase / delta 1-pyrroline-5-carboxylate dehydrogenase: putA.
- L-erythro-4-Hydroxyglutamate <=> L-4-Hydroxyglutamate semialdehyde. L-erythro-4-Hydroxyglutamate + NADH + H+ <=> L-4-Hydroxyglutamate semialdehyde + NAD+ + H2O (R05051, EC 1.2.1.88). Catalysed by RHH-type transcriptional regulator, proline utilization regulon repressor / proline dehydrogenase / delta 1-pyrroline-5-carboxylate dehydrogenase: putA.
- Glyoxylate <=> Glycolate. Glycolate + Acceptor <=> Glyoxylate + Reduced acceptor (R00476, EC 1.1.99.14). Catalysed by glycolate dehydrogenase FAD-linked subunit: NLK58_09975; glycolate dehydrogenase FAD-binding subunit: glcE; glycolate dehydrogenase iron-sulfur subunit: glcF.
- Hydroxypyruvate <=> 2-Hydroxy-3-oxopropanoate (R01394, EC 5.3.1.22). Catalysed by hydroxypyruvate isomerase: hyi (NLK58_14150).
- Ammonia <=> Hydroxylamine. Ammonia + NAD+ + H2O <=> Hydroxylamine + NADH + H+ (R00143, EC 1.7.99.1). Catalysed by nitrite reductase (NO-forming) / hydroxylamine reductase: NLK58_09630.
- Ammonia <=> Carbamoyl phosphate. ATP + Ammonia + HCO3- <=> ADP + Carbamoyl phosphate + H2O (R00150, EC 2.7.2.2). Catalysed by carbamate kinase: arcC (NLK58_14710).
- Acetate <=> Acetyl adenylate. ATP + Acetate <=> Diphosphate + Acetyl adenylate (R00316, EC 6.2.1.1). Catalysed by acetyl-CoA synthetase: acs, NLK58_19100.
- Acetyl adenylate <=> Acetyl-CoA. Acetyl adenylate + CoA <=> AMP + Acetyl-CoA (R00236, EC 6.2.1.1). Catalysed by acetyl-CoA synthetase: acs, NLK58_19100.
- Acetaldehyde <=> Acetate. Acetaldehyde + NAD+ + H2O <=> Acetate + NADH + H+ (R00710, EC 1.2.1.3). Catalysed by aldehyde dehydrogenase (NAD+): NLK58_14480.
- Acetaldehyde <=> Acetate. Acetaldehyde + NADP+ + H2O <=> Acetate + NADPH + H+ (R00711, EC 1.2.1.-). Catalysed by aldehyde dehydrogenase: NLK58_10445.
- Acetyl phosphate <=> Acetate. Acetyl phosphate + H2O <=> Acetate + Orthophosphate (R00317, EC 3.6.1.7). Catalysed by acylphosphatase: yccX (NLK58_01690).
- Pyruvate <=> L-Cysteine. L-Cysteine + H2O <=> Hydrogen sulfide + Pyruvate + Ammonia (R00782, EC 4.4.1.13). Catalysed by cysteine-S-conjugate beta-lyase: NLK58_13845.
- L-Cystine <=> Thiocysteine. L-Cystine + H2O <=> Pyruvate + Ammonia + Thiocysteine (R02408, EC 4.4.1.13). Catalysed by cysteine-S-conjugate beta-lyase: NLK58_13845.
- L-Cysteate <=> 3-Sulfopyruvate. L-Cysteate + 2-Oxoglutarate <=> 3-Sulfopyruvate + L-Glutamate (R02433, EC 2.6.1.1). Catalysed by aspartate aminotransferase: NLK58_00845, NLK58_10970.
- D-Alanine <=> D-Alanyl-D-alanine. ATP + 2 D-Alanine <=> ADP + Orthophosphate + D-Alanyl-D-alanine (R01150, EC 6.3.2.4). Catalysed by D-alanine-D-alanine ligase: NLK58_17730.
- Pyruvate <=> Mercaptopyruvate. Mercaptopyruvate + Thioredoxin <=> Hydrogen sulfide + Pyruvate + Thioredoxin disulfide (R03105, EC 2.8.1.2). Catalysed by thiosulfate/3-mercaptopyruvate sulfurtransferase: NLK58_12455.
- 3-Sulfinylpyruvate <=> 3-Sulfino-L-alanine. 3-Sulfino-L-alanine + 2-Oxoglutarate <=> 3-Sulfinylpyruvate + L-Glutamate (R02619, EC 2.6.1.1). Catalysed by aspartate aminotransferase: NLK58_00845, NLK58_10970.
- L-Cysteine + [Enzyme]-cysteine <=> [Enzyme]-S-sulfanylcysteine. [Enzyme]-cysteine + L-Cysteine <=> [Enzyme]-S-sulfanylcysteine + L-Alanine (R07460, EC 2.8.1.7). Catalysed by cysteine desulfurase: NLK58_01350.
- 3-Sulfino-L-alanine <=> Hypotaurine. 3-Sulfino-L-alanine <=> Hypotaurine + CO2 (R02466, EC 4.1.1.15). Catalysed by glutamate decarboxylase: panP.
- Taurine <=> L-Cysteate. L-Cysteate <=> Taurine + CO2 (R01682, EC 4.1.1.15). Catalysed by glutamate decarboxylase: panP.
- Mercaptopyruvate <=> L-Cysteine. L-Cysteine + 2-Oxoglutarate <=> Mercaptopyruvate + Glutamate (R00896, EC 2.6.1.1). Catalysed by aspartate aminotransferase: NLK58_00845, NLK58_10970.
- Phosphoenolpyruvate <=> Pyruvate. Nucleoside triphosphate + Pyruvate <=> NDP + Phosphoenolpyruvate (R02320, EC 2.7.1.40). Catalysed by pyruvate kinase: NLK58_01810, pyk.
- Oxaloacetate <=> L-Aspartate. L-Aspartate + H2O + Oxygen <=> Oxaloacetate + Ammonia + Hydrogen peroxide (R00357, EC 1.4.3.16). Catalysed by L-aspartate oxidase: nadB.
- Oxaloacetate <=> Pyruvate. Oxaloacetate + 2 Sodium cation <=> Pyruvate + CO2 + 2 Sodium cation (R12212, EC 7.2.4.2). Catalysed by oxaloacetate decarboxylase (Na+ extruding) subunit alpha: oadA (NLK58_00435); oxaloacetate decarboxylase (Na+ extruding) subunit gamma: NLK58_00430; carboxybiotin decarboxylase: NLK58_00440.
- Glyoxylate <=> Glycolate. Glycolate + NAD+ <=> Glyoxylate + NADH + H+ (R00717, EC 1.1.1.29). Catalysed by glycerate dehydrogenase: NLK58_08805.
- 2-Oxoglutarate <=> Succinyl-CoA. 2-Oxoglutarate + CoA + NAD+ <=> Succinyl-CoA + CO2 + NADH + H+ (R08549, EC 1.2.1.105). Catalysed by 2-oxoglutarate dehydrogenase E1 component: NLK58_01520; dihydrolipoyl dehydrogenase: lpdA; 2-oxoglutarate dehydrogenase E2 component (dihydrolipoamide succinyltransferase): odhB.
- 5'-Methylthioadenosine <=> 5'-S-Methyl-5'-thioinosine. 5'-Methylthioadenosine + H2O <=> 5'-S-Methyl-5'-thioinosine + Ammonia (R09660, EC 3.5.4.31). Catalysed by 5-methylthioadenosine/S-adenosylhomocysteine deaminase: NLK58_20375.
- 5'-S-Methyl-5'-thioinosine <=> S-Methyl-5-thio-D-ribose 1-phosphate. 5'-S-Methyl-5'-thioinosine + Orthophosphate <=> Hypoxanthine + S-Methyl-5-thio-D-ribose 1-phosphate (R09668, EC 2.4.2.44). Catalysed by 5'-methylthioinosine phosphorylase: NLK58_05060.
- 2-Methylpropanoyl-CoA <=> 2-Methylprop-2-enoyl-CoA. 2-Methylpropanoyl-CoA + Acceptor <=> 2-Methylprop-2-enoyl-CoA + Reduced acceptor (R02661, EC 1.3.8.7). Catalysed by acyl-CoA dehydrogenase: NLK58_01905, NLK58_10690, NLK58_18720.
- 2-Methylprop-2-enoyl-CoA <=> (S)-3-Hydroxyisobutyryl-CoA. 2-Methylprop-2-enoyl-CoA + H2O <=> (S)-3-Hydroxyisobutyryl-CoA (R04224, EC 4.2.1.17). Catalysed by 3-hydroxyacyl-CoA dehydrogenase / enoyl-CoA hydratase / 3-hydroxybutyryl-CoA epimerase: NLK58_20395; 3-hydroxyacyl-CoA dehydrogenase / enoyl-CoA hydratase / 3-hydroxybutyryl-CoA epimerase / enoyl-CoA isomerase: fadB.
- (S)-3-Hydroxyisobutyrate <=> (S)-Methylmalonate semialdehyde. (S)-3-Hydroxyisobutyrate + NAD+ <=> (S)-Methylmalonate semialdehyde + NADH + H+ (R05066, EC 1.1.1.31). Catalysed by 3-hydroxyisobutyrate dehydrogenase: mmsB (NLK58_19060).
- (S)-Methylmalonate semialdehyde <=> Propanoyl-CoA. (S)-Methylmalonate semialdehyde + CoA + NAD+ <=> Propanoyl-CoA + CO2 + NADH + H+ (R00935, EC 1.2.1.27). Catalysed by malonate-semialdehyde dehydrogenase (acetylating) / methylmalonate-semialdehyde dehydrogenase: NLK58_07480, NLK58_19040.
- (S)-Methylmalonate semialdehyde <=> Methylmalonate. (S)-Methylmalonate semialdehyde + NAD+ + H2O <=> Methylmalonate + NADH + H+ (R03869, EC 1.2.1.3). Catalysed by aldehyde dehydrogenase (NAD+): NLK58_14480.
- (S)-Methylmalonate semialdehyde <=> L-3-Aminoisobutanoate. L-3-Aminoisobutanoate + 2-Oxoglutarate <=> (S)-Methylmalonate semialdehyde + L-Glutamate (R04188, EC 2.6.1.22). Catalysed by 4-aminobutyrate aminotransferase / (S)-3-amino-2-methylpropionate transaminase / 5-aminovalerate transaminase: gabT.
- 2-Methylpropanoyl-CoA <=> [Dihydrolipoyllysine-residue (2-methylpropanoyl)transferase] S-(2-methylpropanoyl)dihydrolipoyllysine. 2-Methylpropanoyl-CoA + Enzyme N6-(dihydrolipoyl)lysine <=> CoA + [Dihydrolipoyllysine-residue (2-methylpropanoyl)transferase] S-(2-methylpropanoyl)dihydrolipoyllysine (R02662, EC 2.3.1.168). Catalysed by 2-oxoisovalerate dehydrogenase E2 component (dihydrolipoyl transacylase): NLK58_15280.
- (9Z,12Z,15Z)-Octadecatrienoic acid <=> Phosphatidylcholine. Phosphatidylcholine + H2O <=> 1-Acyl-sn-glycero-3-phosphocholine + (9Z,12Z,15Z)-Octadecatrienoic acid (R07859, EC 3.1.1.4). Catalysed by TAG lipase / steryl ester hydrolase / phospholipase A2 / LPA acyltransferase: NLK58_03270.
- D-Phenylalanine <=> Phenylpyruvate. D-Phenylalanine + H2O + Quinone <=> Phenylpyruvate + Ammonia + Hydroquinone (R01374, EC 1.4.5.1). Catalysed by D-amino-acid dehydrogenase: NLK58_01965, NLK58_07240, NLK58_11705.
- 2-Phenylacetamide <=> Phenylacetic acid. 2-Phenylacetamide + H2O <=> Phenylacetic acid + Ammonia (R02540, EC 3.5.1.4). Catalysed by amidase: NLK58_05490, NLK58_14340, NLK58_19410.
- L-Phenylalanine <=> 2-Phenylacetamide. L-Phenylalanine + Oxygen <=> 2-Phenylacetamide + CO2 (R00698, EC 1.11.1.21). Catalysed by catalase-peroxidase: katG (NLK58_00970).
- 4-Coumaryl alcohol <=> p-Hydroxyphenyl lignin (R04007, EC 1.11.1.21). Catalysed by catalase-peroxidase: katG.
- Coniferyl alcohol <=> Guaiacyl lignin (R02596, EC 1.11.1.21). Catalysed by catalase-peroxidase: katG.
- Sinapyl alcohol <=> Syringyl lignin (R03919, EC 1.11.1.21). Catalysed by catalase-peroxidase: katG.
- Itaconate <=> Itaconyl-CoA. ATP + Itaconate + CoA <=> ADP + Orthophosphate + Itaconyl-CoA (R02404, EC 6.2.1.5). Catalysed by succinyl-CoA synthetase alpha subunit: sucD; succinyl-CoA synthetase beta subunit: sucC.
- Itaconate <=> Itaconyl-CoA. Succinyl-CoA + Itaconate <=> Succinate + Itaconyl-CoA (R02407, EC 2.8.3.-). Catalysed by itaconate CoA-transferase: NLK58_01805.
- Glycerone phosphate <=> Methylglyoxal. Glycerone phosphate <=> Methylglyoxal + Orthophosphate (R01016, EC 4.2.3.3). Catalysed by methylglyoxal synthase: NLK58_11840.
- D-Fructose 6-phosphate <=> D-Fructose 1,6-bisphosphate. Diphosphate + D-Fructose 6-phosphate <=> Orthophosphate + D-Fructose 1,6-bisphosphate (R00764, EC 2.7.1.90). Catalysed by ATP-dependent phosphofructokinase / diphosphate-dependent phosphofructokinase: NLK58_17950.
- GTP <=> GMP. GTP + H2O <=> GMP + Diphosphate (R00426, EC 3.6.1.9). Catalysed by nucleoside triphosphate diphosphatase: mazG.
- GTP <=> Guanosine 3'-diphosphate 5'-triphosphate. ATP + GTP <=> AMP + Guanosine 3'-diphosphate 5'-triphosphate (R00429, EC 2.7.6.5). Catalysed by GTP pyrophosphokinase: relA (NLK58_18520); GTP diphosphokinase / guanosine-3',5'-bis(diphosphate) 3'-diphosphatase: NLK58_15790.
- Guanosine 3'-diphosphate 5'-triphosphate <=> Guanosine 3',5'-bis(diphosphate). Guanosine 3'-diphosphate 5'-triphosphate + H2O <=> Guanosine 3',5'-bis(diphosphate) + Orthophosphate (R03409, EC 3.6.1.11, 3.6.1.40). Catalysed by exopolyphosphatase / guanosine-5'-triphosphate,3'-diphosphate pyrophosphatase: ppx (NLK58_15400).
- Guanosine 3',5'-bis(diphosphate) <=> GDP. Guanosine 3',5'-bis(diphosphate) + H2O <=> GDP + Diphosphate (R00336, EC 3.1.7.2). Catalysed by GTP diphosphokinase / guanosine-3',5'-bis(diphosphate) 3'-diphosphatase: NLK58_15790.
- GDP <=> GTP. GTP + Pyruvate <=> GDP + Phosphoenolpyruvate (R00430, EC 2.7.1.40). Catalysed by pyruvate kinase: NLK58_01810, pyk.
- GTP <=> 3',5'-Cyclic GMP. GTP <=> 3',5'-Cyclic GMP + Diphosphate (R00434, EC 4.6.1.1). Catalysed by adenylate cyclase: NLK58_01230; adenylate cyclase, class 1: NLK58_15520.
- Guanine <=> GMP. GMP + Diphosphate <=> Guanine + 5-Phospho-alpha-D-ribose 1-diphosphate (R01229, EC 2.4.2.8). Catalysed by hypoxanthine phosphoribosyltransferase: NLK58_11350.
- Xanthine <=> Xanthosine 5'-phosphate. Xanthosine 5'-phosphate + Diphosphate <=> Xanthine + 5-Phospho-alpha-D-ribose 1-diphosphate (R02142, EC 2.4.2.8). Catalysed by hypoxanthine phosphoribosyltransferase: NLK58_11350.
- Xanthosine 5'-phosphate <=> Xanthosine. Xanthosine 5'-phosphate + H2O <=> Xanthosine + Orthophosphate (R02719, EC 3.1.3.5). Catalysed by 5'/3'-nucleotidase: surE.
- Xanthosine <=> Xanthine. Xanthosine + Orthophosphate <=> Xanthine + alpha-D-Ribose 1-phosphate (R02297, EC 2.4.2.1). Catalysed by purine/pyrimidine-nucleoside phosphorylase: NLK58_07230.
- dGTP <=> dGMP. dGTP + H2O <=> dGMP + Diphosphate (R01855, EC 3.6.1.-). Catalysed by XTP/dITP diphosphohydrolase: rdgB (NLK58_15675).
- Deoxyguanosine <=> dGMP. dGMP + H2O <=> Deoxyguanosine + Orthophosphate (R01968, EC 3.1.3.5, 3.1.3.89). Catalysed by 5'/3'-nucleotidase: surE; 5'-deoxynucleotidase: yfbR (NLK58_12210).
- Dihydrofolate <=> Folate. Dihydrofolate + NAD+ <=> Folate + NADH + H+ (R02235, EC 1.5.1.3). Catalysed by dihydrofolate reductase: NLK58_17825.
- Folate <=> Tetrahydrofolate. Tetrahydrofolate + 2 NAD+ <=> Folate + 2 NADH + 2 H+ (R00937, EC 1.5.1.3). Catalysed by dihydrofolate reductase: NLK58_17825.
- Tetrahydrofolate <=> 10-Formyltetrahydrofolate. 10-Formyltetrahydrofolate + H2O <=> Formate + Tetrahydrofolate (R00944, EC 3.5.1.10). Catalysed by formyltetrahydrofolate deformylase: purU (NLK58_00780).
- Folinic acid <=> 5,10-Methenyltetrahydrofolate. ATP + Folinic acid + H+ <=> ADP + Orthophosphate + 5,10-Methenyltetrahydrofolate (R02301, EC 6.3.3.2). Catalysed by 5-formyltetrahydrofolate cyclo-ligase: NLK58_10670.
- Tetrahydrofolate <=> 10-Formyltetrahydrofolate. L-Methionyl-tRNA + 10-Formyltetrahydrofolate <=> Tetrahydrofolate + N-Formylmethionyl-tRNA (R03940, EC 2.1.2.9). Catalysed by methionyl-tRNA formyltransferase: fmt (NLK58_12920).
- Tetrahydrofolate <=> 5,10-Methenyltetrahydrofolate. 5'-Phosphoribosylglycinamide + 5,10-Methenyltetrahydrofolate + H2O <=> 5'-Phosphoribosyl-N-formylglycinamide + Tetrahydrofolate (R04326, EC 2.1.2.2). Catalysed by phosphoribosylglycinamide formyltransferase 1: purN.
- Folate <=> Tetrahydrofolate. Tetrahydrofolate + 2 NADP+ <=> Folate + 2 NADPH + 2 H+ (R00940, EC 1.5.1.3). Catalysed by dihydrofolate reductase: NLK58_17825.
- Dihydrofolate <=> Folate. Dihydrofolate + NADP+ <=> Folate + NADPH + H+ (R02236, EC 1.5.1.3). Catalysed by dihydrofolate reductase: NLK58_17825.

Name of this pathway: Metabolic pathways - Marinobacter metalliresistant
KEGG pathway mmee01100
